blankName (saracardoso/Metabolic_Models): Tricarboxylic acid cycle and glyoxylate/dicarboxylate metabolism
Organism: Homo sapiens
47 reactions and 53 genes.

- H+ + oxalosuccinate -> AKG + CO2 in the cytosol. MAR04111 (EC 1.1.1.42), encoded by IDH1 or IDH2. PMID 16489927, 9866202.
- H+ + oxalosuccinate -> AKG + CO2 in the mitochondria. MAR04112 (EC 1.1.1.42), encoded by IDH1 or IDH2. PMID 16489927, 9866202.
- AKG + H+ + thiamin-PP -> 3-carboxy-1-hydroxypropyl-ThPP + CO2 in the mitochondria. MAR04209 (EC 1.2.4.2), encoded by OGDH or DHTKD1 or OGDHL. PMID 10676873, 3207422. Closed in the default model.
- 3-carboxy-1-hydroxypropyl-ThPP + lipoamide -> S-succinyldihydrolipoamide + thiamin-PP in the mitochondria. MAR06413 (EC 1.2.4.2), encoded by OGDH or DHTKD1 or OGDHL. PMID 10676873. Closed in the default model.
- CoA + S-succinyldihydrolipoamide <-> dihydrolipoamide + succinyl-CoA in the mitochondria. MAR06414 (EC 2.3.1.61), encoded by DLST. PMID 8076640, 9620315.
- acetoacetate + succinyl-CoA -> acetoacetyl-CoA + succinate in the mitochondria. MAR03787 (EC 2.8.3.5), encoded by OXCT1 or OXCT2. PMID 8751852. Closed in the default model.
- CoA + GTP + succinate <-> GDP + Pi + succinyl-CoA in the mitochondria. MAR04147 (EC 6.2.1.4), encoded by (SUCLG1 and SUCLG2) or (SUCLA2 and SUCLG1). PMID 2943604, 3422742, 3956747, 9765291.
- ADP + Pi + succinyl-CoA <-> ATP + CoA + succinate in the mitochondria. MAR04152 (EC 6.2.1.5), encoded by (SUCLG1 and SUCLG2) or (SUCLA2 and SUCLG1). PMID 2943604, 3956747, 9765291.
- fumarate + ubiquinol <-> succinate + ubiquinone in the mitochondria. MAR04652 (EC 1.3.5.1), encoded by SDHA and SDHB and SDHC and SDHD. PMID 2843227.
- FADH2 + fumarate <-> FAD + succinate in the mitochondria. MAR08743 (EC 1.3.5.1), encoded by SDHA and SDHB and SDHC and SDHD.
- AKG + CoA + NAD+ -> CO2 + NADH + succinyl-CoA in the mitochondria. MAR05297 (EC 1.2.4.2), encoded by DLD and OGDH and DLST. PMID 18004749, 18206986, 3207422.
- AKG + H+ + lipoamide -> CO2 + S-succinyldihydrolipoamide in the mitochondria. MAR06411 (EC 1.2.4.2), encoded by OGDH or DHTKD1 or OGDHL. PMID 10676873.
- H+ + oxalosuccinate -> AKG + CO2 in the peroxisome. MAR04113 (EC 1.1.1.42), encoded by IDH1 or IDH2. PMID 16489927, 9866202.
- ATP + citrate + CoA -> acetyl-CoA + ADP + OAA + Pi in the cytosol. MAR04149 (EC 2.3.3.8), encoded by ACLY. PMID 1371749, 7417478.
- H+ + NADH + OAA -> malate + NAD+ in the cytosol. MAR04139 (EC 1.1.1.37), encoded by MDH1 or MDH1B. PMID 6625603, 7305925. Closed in the default model.
- fumarate + H2O <-> malate in the cytosol. MAR04408 (EC 4.2.1.2), encoded by FH. PMID 7287666.
- fumarate + H2O <-> malate in the mitochondria. MAR04410 (EC 4.2.1.2), encoded by FH. PMID 7287666.
- H+ + NADH + OAA <-> malate + NAD+ in the mitochondria. MAR04141 (EC 1.1.1.37), encoded by MDH2. PMID 6625603, 7305925.
- citrate -> isocitrate in the cytosol. MAR04454 (EC 4.2.1.3), encoded by ACO1 or IREB2. PMID 15263083, 16511074. Closed in the default model.
- isocitrate + NADP+ -> AKG + CO2 + NADPH in the cytosol. MAR00710 (EC 1.1.1.42), encoded by IDH1 or IDH2. PMID 10521434, 15173171.
- H+ + NADPH + oxalosuccinate <-> isocitrate + NADP+ in the cytosol. MAR04585 (EC 1.1.1.42), encoded by IDH1 or IDH2. PMID 10521434, 16489927, 9866202.
- cis-aconitate + H2O -> citrate in the mitochondria. MAR04458 (EC 4.2.1.3), encoded by ACO2 or ACO1. PMID 15263083, 16511074. Closed in the default model.
- citrate + CoA + H+ <-> acetyl-CoA + H2O + OAA in the mitochondria. MAR04145 (EC 2.3.3.1, 2.3.3.3), encoded by CS. PMID 12549038.
- citrate <-> isocitrate in the mitochondria. MAR04456 (EC 4.2.1.3), encoded by ACO2 or ACO1. PMID 15263083, 16511074.
- isocitrate + NAD+ -> AKG + CO2 + NADH in the mitochondria. MAR03957 (EC 1.1.1.41), encoded by IDH3G or IDH3B or IDH3A.
- isocitrate + NADP+ -> AKG + CO2 + NADPH in the mitochondria. MAR03958 (EC 1.1.1.42), encoded by IDH1 or IDH2.
- H+ + NADPH + oxalosuccinate <-> isocitrate + NADP+ in the mitochondria. MAR04586 (EC 1.1.1.42), encoded by IDH1 or IDH2. PMID 10521434, 16489927, 9866202.
- H+ + NADH + oxalosuccinate <-> isocitrate + NAD+ in the mitochondria. MAR04588 (EC 1.1.1.42), encoded by IDH1 or IDH2. PMID 10521434, 16489927, 18484410, 9866202.
- citrate -> acetate + OAA in the mitochondria. MAR05294 (EC 4.1.-.-), encoded by CLYBL. PMID 11741334.
- H+ + hydroxypyruvate + NADPH -> glycerate + NADP+ in the cytosol. MAR04465 (EC 1.1.1.79, 1.1.1.81), encoded by GRHPR. PMID 2689175, 4835376, 8120891, 9463747.
- ATP + glycerate -> 2-phospho-D-glycerate + ADP + H+ in the cytosol. MAR08781, no gene assigned. Closed in the default model.
- H+ + NADPH + oxalosuccinate <-> isocitrate + NADP+ in the peroxisome. MAR04587 (EC 1.1.1.42), encoded by IDH1 or IDH2. PMID 10521434, 16489927, 9866202.
- cis-aconitate + H2O -> isocitrate in the mitochondria. MAR04589 (EC 4.2.1.3), encoded by ACO2 or ACO1. PMID 15263083, 16511074. Closed in the default model.
- glycolate + O2 -> glyoxalate + H2O2 in the peroxisome. MAR07706 (EC 1.1.3.15), encoded by HAO1 or HAO2. Closed in the default model.
- glyoxalate + H2O + O2 -> H+ + H2O2 + oxalate in the peroxisome. MAR07704 (EC 1.1.3.15), encoded by HAO1 or HAO2. Closed in the default model.
- ATP + D-xylulose -> ADP + D-xylulose-1-phosphate + H+ in the cytosol. MAR08772 (EC 2.7.1.3), encoded by KHK. Closed in the default model.
- D-xylulose-1-phosphate -> DHAP + glycolaldehyde in the cytosol. MAR08773 (EC 4.1.2.13), encoded by ALDOC or ALDOB or ALDOA or LOC112694756. Closed in the default model.
- glycolaldehyde + H2O + NAD+ -> glycolate + 2 H+ + NADH in the cytosol. MAR08775 (EC 1.2.1.4, 1.2.1.5), encoded by ALDH3B1 or ALDH3A2 or ALDH3A1 or ALDH3B2 or ALDH9A1 or ALDH7A1 or ALDH1A3. Closed in the default model.
- H+ + hydroxypyruvate -> CO2 + glycolaldehyde in the cytosol. MAR08774, no gene assigned. Closed in the default model.
- H+ + hydroxypyruvate -> CO2 + glycolaldehyde in the mitochondria. MAR08777, no gene assigned. Closed in the default model.
- glycolaldehyde + H2O + NAD+ -> glycolate + 2 H+ + NADH in the mitochondria. MAR08778 (EC 1.2.1.3), encoded by ALDH3A2 or ALDH2 or ALDH1B1 or ALDH9A1 or ALDH7A1. Closed in the default model.
- glyoxalate + H+ + NADPH -> glycolate + NADP+ in the mitochondria. MAR08779, encoded by GRHPR.
- glyoxalate + H2O + NAD+ -> 2 H+ + NADH + oxalate in the cytosol. MAR08780 (EC 1.1.1.27), encoded by LDHB or UEVLD or LDHC or LDHAL6A or LDHD or LDHAL6B.
- H+ + hydroxypyruvate + NADH -> glycerate + NAD+ in the cytosol. MAR08782 (EC 1.1.1.79, 1.1.1.81), encoded by GRHPR.
- 3 H+ + 2 hydroxypyruvate + NADH -> NAD+ + 2 (S)-Glycerate in the cytosol. Hydroxypyruvate Reductase (NADH) (EC 1.1.1.27), encoded by (LDHB and LDHA) or LDHB or LDHA or LDHC or LDHAL6A or LDHD or LDHAL6B. PMID 14635115, 5635456.
- NAD+ + malate <-> H+ + NADH + OAA in the peroxisome. Malate Dehydrogenase, Peroxisomal, no gene assigned. PMID 17173541.
- citrate -> acetate + OAA in the cytosol. Citrate Lyase (EC 4.1.3.6), encoded by CLYBL. PMID 11741334.